IGbbb08_BG11_FBA_withMedia (igorshribeiro/dissertacao-ufma): Fructose and mannose metabolism
Organism: an organism or community that the file does not name
6 reactions and 8 genes.
The model file names no subsystems; reactions are grouped by the subsystem or pathway that their identifiers have in BiGG, VMH, KEGG or MetaCyc, so a group may be only a fragment of its pathway.

1. D-Fructose 1-phosphate D-glyceraldehyde-3-phosphate-lyase (rxn01870_c0), EC 4.1.2.13
   D-fructose-1-phosphate <-> Glycerone-phosphate + D-Glyceraldehyde  (cytosol)
   Genes: gene_1355
   Rhea 30852, 30854; KEGG R02568; MetaNetX MNXR140842, MNXR99460

2. GDP-L-fucose:NADP+ 4-oxidoreductase (3,5-epimerizing) (rxn03962_c0), EC 1.1.1.271
   NADP + GDP-L-fucose <-> NADPH + H+ + GDP-4-dehydro-D-rhamnose  (cytosol)
   Genes: gene_2066 and gene_2394
   Rhea 18888; KEGG R05692; MetaNetX MNXR138477

3. D-Mannose 6-phosphate 1,6-phosphomutase (rxn01329_c0), EC 5.4.2.8
   D-mannose-6-phosphate <-> D-Mannose1-phosphate  (cytosol)
   Genes: gene_1003 and gene_2240
   Rhea 11143; KEGG R01818; MetaNetX MNXR138640, MNXR101729

4. GTP:alpha-D-mannose-1-phosphate guanylyltransferase (rxn00641_c0), EC 2.7.7.13
   GTP + D-Mannose1-phosphate -> PPi + GDP-mannose  (cytosol)
   Genes: gene_2336
   Rhea 15232; KEGG R00885; MetaNetX MNXR138572, MNXR101375

5. GDP-mannose 4,6-hydro-lyase (GDP-4-dehydro-6-deoxy-D-mannose-forming) (rxn00642_c0), EC 4.2.1.47
   GDP-mannose -> H2O + GDP-4-dehydro-D-rhamnose  (cytosol)
   Genes: gene_3885 and gene_2277
   Rhea 23821, 23823; KEGG R00888; MetaNetX MNXR100377

6. GDP:D-mannose-1-phosphate guanylyltransferase (rxn00640_c0), EC 2.7.7.22
   GDP + D-Mannose1-phosphate -> Phosphate + GDP-mannose  (cytosol)
   Genes: gene_2336
   Rhea 12908; KEGG R00883; MetaNetX MNXR138573, MNXR101376